Glycerophospholipid metabolism in Salmonella enterica subsp enterica serovar Agona str 66 F 99 (part 1 of 2)
Subsystem of AGORA2 Salmonella enterica subsp enterica serovar Agona str 66 F 99, a genome-scale metabolic model of Salmonella enterica subsp enterica serovar Agona str 66 F 99, version 2.01. It holds 206 reactions and 67 genes.

reaction | equation | compartment | EC | gene rule | PMID
AAGPH: 2-Acyl-1-(1-alkenyl)-sn-glycero-3-phosphate hydrolase | 2-Acyl-1-(1-Alkenyl)-Sn-Glycero-3-Phosphate + Water ⇌ 1-Alkenyl-2-acylglycerol + 2 proton + hydrogenphosphate | cytosol | - | WP_000830109.1 | -
AAGCPT: CDPcholine:1-alkenyl-2-acylglycerol cholinephosphotransferase | 1-Alkenyl-2-acylglycerol + CDPcholine ⇌ Choline plasmalogen + CMP + proton | cytosol | - | WP_000040012.1 | -
AAGPT: 1-Alkyl-2-acylglycerol: choline phosphotransferase | 1-alkyl 2-acylglycerol + CDPcholine ⇌ 1-alkyl 2-acylglycerol 3-phosphocholine + CMP + Water + proton | cytosol | - | WP_000052221.1 | -
AGPAT: Acetyl-CoA:1-alkyl-sn-glycero-3-phosphate 2-O-acetyltransferase | 1-alkyl-sn-glycerol 3-phosphate(1-) + Acetyl-CoA + proton ⇌ 2-Acetyl-1-alkyl-sn-glycero-3-phosphate + Coenzyme A | cytosol | - | SA66_RS20095 or WP_001263885.1 | -
AIHPDCOATA: 14-methyl-hexa-decanoyl-ACP[acyl-carrier-protein] transferase | 14-methyl-hexa-decanoyl-ACP + Coenzyme A ⇌ acyl carrier protein + fa12coa,Anteiso-C17:0 CoA Anteisoheptadecanoyl-CoA | cytosol | 2.3.1.180 | SA66_RS11705 | -
2MBCOATA: 2-methylbutanoyl-CoA[acyl-carrier-protein] transferase | 2-methylbutanoyl-CoA(4-) + acyl carrier protein ⇌ 2-methylbutanoyl-ACP,2-methylbutyryl-ACP + Coenzyme A | cytosol | 2.3.1.180 | SA66_RS11705 | -
AIPDCOATA: 12-methyl-tetra-decanoyl-ACP[acyl-carrier-protein] transferase | 12-methyl-tetra-decanoyl-ACP + Coenzyme A ⇌ acyl carrier protein + fa4coa,Anteiso-C15:0 CoA Anteisopentadecanoyl-CoA | cytosol | 2.3.1.180 | SA66_RS11705 | -
IBCOATA: 2-methylpropionyl-CoA[acyl-carrier-protein] transferase | acyl carrier protein + isobutyryl-CoA(4-) ⇌ 2-methylpropionyl-ACP,isobutyryl-ACP + Coenzyme A | cytosol | 2.3.1.180 | SA66_RS11705 | -
IHDCOATA: 14-methyl-pentadecanoyl-ACP[acyl-carrier-protein] transferase | 14-methyl-pentadecanoyl-ACP + Coenzyme A ⇌ acyl carrier protein + fa6coa,Iso-C16:0 CoA Isohexadecanoyl-CoA | cytosol | 2.3.1.180 | SA66_RS11705 | -
IHPDCOATA: 15-methyl-hexa-decanoyl-ACP[acyl-carrier-protein] transferase | 15-methyl-hexa-decanoyl-ACP + Coenzyme A ⇌ acyl carrier protein + fa11coa, Iso-C17:0 CoA Isoheptadecanoyl-CoA | cytosol | 2.3.1.180 | SA66_RS11705 | -
IPDCOATA: 13-methyl-tetra-decanoyl-ACP[acyl-carrier-protein] transferase | 13-methyl-tetra-decanoyl-ACP + Coenzyme A ⇌ acyl carrier protein + fa3coa,Iso-C15:0 CoA Isopentadecanoyl-CoA | cytosol | 2.3.1.180 | SA66_RS11705 | -
ITDCOATA: 12-methyl-tridecanoyl-ACP[acyl-carrier-protein] transferase | 12-methyl-tridecanoyl-ACP + Coenzyme A ⇌ acyl carrier protein + fa1coa,Iso-C14:0 CoA Isotetradecanoyl-CoA | cytosol | 2.3.1.180 | SA66_RS11705 | -
IVCOATA: 3-methylbutanoyl-CoA[acyl-carrier-protein] transferase | acyl carrier protein + Isovaleryl-CoA ⇌ 3-methylbutanoyl-ACP,isovaleryl-ACP + Coenzyme A | cytosol | 2.3.1.180 | SA66_RS11705 | -
PMTCOATA: hexadecanoyl-ACP[acyl-carrier-protein] transferase | Coenzyme A + Palmitoyl-ACP (n-C16:0ACP) ⇌ acyl carrier protein + Palmitoyl-CoA (n-C16:0CoA) | cytosol | 2.3.1.180 | SA66_RS11705 | -
STCOATA: stearyl-ACP[acyl-carrier-protein] transferase | Coenzyme A + Octadecanoyl-ACP (n-C18:0ACP) ⇌ acyl carrier protein + Stearoyl-CoA (n-C18:0CoA) | cytosol | 2.3.1.180 | SA66_RS11705 | -
TDCOATA: tetradecanoyl-ACP[acyl-carrier-protein] transferase | Coenzyme A + Myristoyl-ACP (n-C14:0ACP) ⇌ acyl carrier protein + Tetradecanoyl-CoA (n-C14:0CoA) | cytosol | 2.3.1.180 | SA66_RS11705 | -
ACOAAGPAT140: myristoyl-1-acylglycerol-3-phosphate O-acyltransferase | 1-tetradecanoyl-sn-glycerol 3-phosphate + Tetradecanoyl-CoA (n-C14:0CoA) → Coenzyme A + 1,2-ditetradecanoyl-sn-glycerol 3-phosphate | cytosol | 2.3.1.51 | WP_000965730.1 or SA66_RS23135 | -
DASYN140: CDP-diacylglycerol synthetase (n-C14:0) | CTP + proton + 1,2-ditetradecanoyl-sn-glycerol 3-phosphate → CDP-1,2-ditetradecanoylglycerol + Diphosphate | cytosol | 2.7.7.41 | WP_000922422.1 or SA66_RS20360 | -
CDAPPA140: CDP-Diacylglycerol pyrophostatase (n-C14:0) | CDP-1,2-ditetradecanoylglycerol + Water → CMP + 2 proton + 1,2-ditetradecanoyl-sn-glycerol 3-phosphate | cytosol | 3.6.1.26 | SA66_RS13885 | -
PGSA140: Phosphatidylglycerol synthase (n-C14:0) | CDP-1,2-ditetradecanoylglycerol + Glycerol 3-phosphate → CMP + proton + Phosphatidylglycerophosphate (ditetradecanoyl, n-C14:0) | cytosol | 2.7.8.5 | WP_001160192.1 or SA66_RS19470 | -
PGPP140: phosphatidylglycerol phosphate phosphatase (n-C14:0) | Water + Phosphatidylglycerophosphate (ditetradecanoyl, n-C14:0) → Phosphatidylglycerol (ditetradecanoyl, n-C14:0) + hydrogenphosphate | cytosol | 3.1.3.27 | (SA66_RS10195 or WP_000154063.1) or (SA66_RS08095 or WP_000948651.1) | -
CLPNS140: myristoyl-cardiolipin synthase | 2 Phosphatidylglycerol (ditetradecanoyl, n-C14:0) ⇌ cardiolipin (tetratetradecanoyl, n-C14:0) + Glycerol | cytosol | 2.7.8.- | SA66_RS07950 or SA66_RS19065 | -
CLPNS160: palmitoyl-cardiolipin synthase | 2 Phosphatidylglycerol (dihexadecanoyl, n-C16:0) ⇌ cardiolipin (tetrahexadecanoyl, n-C16:0) + Glycerol | cytosol | 2.7.8.- | SA66_RS19065 or SA66_RS07950 | -
CLPNS180: stearoyl-cardiolipin synthase | 2 Phosphatidylglycerol (dioctadecanoyl, n-C18:0) ⇌ cardiolipin (tetraoctadecanoyl, n-C18:0) + Glycerol | cytosol | 2.7.8.- | SA66_RS07950 or SA66_RS19065 | -
CLPNSAI15: anteisopentadecanoyl-cardiolipin synthase | 2 Phosphatidylglycerol (12-methyl-tetradecanoyl, anteiso-C15) ⇌ cardiolipin (12-methyl-tetradecanoyl, anteiso-C15) + Glycerol | cytosol | 2.7.8.- | SA66_RS19065 or SA66_RS07950 | -
CLPNSAI17: anteisoheptadecanoyl-cardiolipin synthase | 2 Phosphatidylglycerol (14-methyl-hexadecanoyl, anteiso-C17) ⇌ cardiolipin (14-methyl-hexadecanoyl, anteiso-C17) + Glycerol | cytosol | 2.7.8.- | SA66_RS07950 or SA66_RS19065 | -
CLPNSI14: isotetradecanoyl-cardiolipin synthase | 2 Phosphatidylglycerol (12-methyltridecanoyl, iso-C14) ⇌ cardiolipin (12-methyl-tridecanoyl, iso-C14) + Glycerol | cytosol | 2.7.8.- | SA66_RS07950 or SA66_RS19065 | -
CLPNSI15: isopentadecanoyl-cardiolipin synthase | 2 Phosphatidylglycerol (13-methyltetradecanoyl, iso-C15) ⇌ cardiolipin (13-methyl-tetradecanoyl, iso-C15) + Glycerol | cytosol | 2.7.8.- | SA66_RS19065 or SA66_RS07950 | -
CLPNSI16: isohexadecanoyl-cardiolipin synthase | 2 Phosphatidylglycerol (14-methylpentadecanoyl, iso-C16) ⇌ cardiolipin (14-methyl-pentadecanoyl, iso-C16) + Glycerol | cytosol | 2.7.8.- | SA66_RS19065 or SA66_RS07950 | -
CLPNSI17: isoheptadecanoyl-cardiolipin synthase | 2 Phosphatidylglycerol (15-methyl-hexadecanoyl, iso-C17) ⇌ cardiolipin (15-methyl-hexadecanoyl, iso-C17) + Glycerol | cytosol | 2.7.8.- | SA66_RS07950 or SA66_RS19065 | -
GLYCDx: Glycerol dehydrogenase | Glycerol + Nicotinamide adenine dinucleotide → glycerone + proton + Nicotinamide adenine dinucleotide - reduced | cytosol | 1.1.1.6 | (SA66_RS09335 or WP_000374043.1 or WP_000258843.1 or SA66_RS19855 or SA66_RS14105) or (WP_000374043.1 or SA66_RS09335 or SA66_RS14105 or SA66_RS19855 or WP_000258843.1) | -
GLYK: Glycerol Kinase | ATP + Glycerol → ADP + Glycerol 3-phosphate + proton | cytosol | 2.7.1.30 | SA66_RS13990 or WP_000136808.1 | -
G3PAT120: glycerol-3-phosphate acyltransferase (C12:0) | Dodecanoyl-ACP (n-C12:0ACP) + Glycerol 3-phosphate → 1-acyl-sn-glycerol 3-phosphate(2-) + acyl carrier protein | cytosol | 2.3.1.15 | (WP_001272784.1 or SA66_RS05980) or (SA66_RS15120 and SA66_RS11715) | -
AGPAT120: 1-tetradecanoyl-sn-glycerol 3-phosphate O-acyltransferase (n-C12:0) | 1-acyl-sn-glycerol 3-phosphate(2-) + Dodecanoyl-ACP (n-C12:0ACP) → acyl carrier protein + 1,2-didodecanoyl-sn-glycerol 3-phosphate | cytosol | 2.3.1.51 | WP_000965730.1 or SA66_RS23135 | -
DASYN120: CDP-diacylglycerol synthetase (n-C12:0) | CTP + proton + 1,2-didodecanoyl-sn-glycerol 3-phosphate → CDP-1,2-didodecanoylglycerol + Diphosphate | cytosol | 2.7.7.41 | WP_000922422.1 or SA66_RS20360 | -
CDAPPA120: CDP-Diacylglycerol pyrophostatase (n-C12:0) | CDP-1,2-didodecanoylglycerol + Water → CMP + 2 proton + 1,2-didodecanoyl-sn-glycerol 3-phosphate | cytosol | 3.6.1.26 | SA66_RS13885 | -
PGSA120: Phosphatidylglycerol synthase (n-C12:0) | CDP-1,2-didodecanoylglycerol + Glycerol 3-phosphate → CMP + proton + Phosphatidylglycerophosphate (didodecanoyl, n-C12:0) | cytosol | 2.7.8.5 | SA66_RS19470 or WP_001160192.1 | -
PGPP120: phosphatidylglycerol phosphate phosphatase (n-C14:0) | Water + Phosphatidylglycerophosphate (didodecanoyl, n-C12:0) → Phosphatidylglycerol (didodecanoyl, n-C12:0) + hydrogenphosphate | cytosol | 3.1.3.27 | (SA66_RS10195 or WP_000154063.1) or (WP_000948651.1 or SA66_RS08095) | -
PSSA120: Phosphatidylserine syntase (n-C12:0) | CDP-1,2-didodecanoylglycerol + L-serine → CMP + proton + phosphatidylserine (didodecanoyl, n-C12:0) | cytosol | 2.7.8.8 | SA66_RS08960 | -
PSD120: Phosphatidylserine decarboxylase (n-C12:0) | proton + phosphatidylserine (didodecanoyl, n-C12:0) → Carbon dioxide + phosphatidylethanolamine (didodecanoyl, n-C12:0) | cytosol | 4.1.1.65 | SA66_RS10890 | -
LPLIPAL1A120: Lysophospholipase L1 (2-acylglycerophosphotidate, n-C12:0) | 1-acyl-sn-glycerol 3-phosphate(2-) + Water → laurate + Glycerol 3-phosphate + proton | cytosol | 3.1.1.5 | SA66_RS22155 or WP_000487685.1 | -
G3PAT140: glycerol-3-phosphate acyltransferase (C14:0) | Glycerol 3-phosphate + Myristoyl-ACP (n-C14:0ACP) → 1-tetradecanoyl-sn-glycerol 3-phosphate + acyl carrier protein | cytosol | 2.3.1.15 | (SA66_RS05980 or WP_001272784.1) or (SA66_RS11715 and SA66_RS15120) | -
AGPAT140: 1-tetradecanoyl-sn-glycerol 3-phosphate O-acyltransferase (n-C14:0) | 1-tetradecanoyl-sn-glycerol 3-phosphate + Myristoyl-ACP (n-C14:0ACP) → acyl carrier protein + 1,2-ditetradecanoyl-sn-glycerol 3-phosphate | cytosol | 2.3.1.51 | SA66_RS23135 or WP_000965730.1 | -
LPLIPAL1A140: Lysophospholipase L1 (2-acylglycerophosphotidate, n-C14:0) | 1-tetradecanoyl-sn-glycerol 3-phosphate + Water → Glycerol 3-phosphate + proton + tetradecanoate (n-C14:0) | cytosol | 3.1.1.5 | WP_000487685.1 or SA66_RS22155 | -
G3PAT141: glycerol-3-phosphate acyltransferase (C14:1) | Glycerol 3-phosphate + cis-tetradec-7-enoyl-[acyl-carrier protein] (n-C14:1) → 1-tetradec-7-enoyl-sn-glycerol 3-phosphate + acyl carrier protein | cytosol | 2.3.1.15 | (SA66_RS05980 or WP_001272784.1) or (SA66_RS11715 and SA66_RS15120) | -
AGPAT141: 1-tetradec-7-enoyl-sn-glycerol 3-phosphate O-acyltransferase (n-C14:1) | 1-tetradec-7-enoyl-sn-glycerol 3-phosphate + cis-tetradec-7-enoyl-[acyl-carrier protein] (n-C14:1) → acyl carrier protein + 1,2-ditetradec-7-enoyl-sn-glycerol 3-phosphate | cytosol | 2.3.1.51 | WP_000965730.1 or SA66_RS23135 | -
DASYN141: CDP-diacylglycerol synthetase (n-C14:1) | CTP + proton + 1,2-ditetradec-7-enoyl-sn-glycerol 3-phosphate → CDP-1,2-ditetradec-7-enoylglycerol + Diphosphate | cytosol | 2.7.7.41 | WP_000922422.1 or SA66_RS20360 | -
CDAPPA141: CDP-Diacylglycerol pyrophostatase (n-C14:1) | CDP-1,2-ditetradec-7-enoylglycerol + Water → CMP + 2 proton + 1,2-ditetradec-7-enoyl-sn-glycerol 3-phosphate | cytosol | 3.6.1.26 | SA66_RS13885 | -
PGSA141: Phosphatidylglycerol synthase (n-C14:1) | CDP-1,2-ditetradec-7-enoylglycerol + Glycerol 3-phosphate → CMP + proton + Phosphatidylglycerophosphate (ditetradec-7-enoyl, n-C14:1) | cytosol | 2.7.8.5 | WP_001160192.1 or SA66_RS19470 | -
PGPP141: phosphatidylglycerol phosphate phosphatase (n-C14:1) | Water + Phosphatidylglycerophosphate (ditetradec-7-enoyl, n-C14:1) → Phosphatidylglycerol (ditetradec-7-enoyl, n-C14:1) + hydrogenphosphate | cytosol | 3.1.3.27 | (SA66_RS10195 or WP_000154063.1) or (WP_000948651.1 or SA66_RS08095) | -
PSSA141: Phosphatidylserine syntase (n-C14:1) | CDP-1,2-ditetradec-7-enoylglycerol + L-serine → CMP + proton + phosphatidylserine (ditetradec-7-enoyl, n-C14:1) | cytosol | 2.7.8.8 | SA66_RS08960 | -
PSD141: Phosphatidylserine decarboxylase (n-C14:1) | proton + phosphatidylserine (ditetradec-7-enoyl, n-C14:1) → Carbon dioxide + phosphatidylethanolamine (ditetradec-7-enoyl, n-C14:1) | cytosol | 4.1.1.65 | SA66_RS10890 | -
LPLIPAL1A141: Lysophospholipase L1 (2-acylglycerophosphotidate, n-C14:1) | 1-tetradec-7-enoyl-sn-glycerol 3-phosphate + Water → Glycerol 3-phosphate + proton + tetradecenoate (n-C14:1) | cytosol | 3.1.1.5 | WP_000487685.1 or SA66_RS22155 | -
G3PAT160: glycerol-3-phosphate acyltransferase (C16:0) | Glycerol 3-phosphate + Palmitoyl-ACP (n-C16:0ACP) → 1-hexadecanoyl-sn-glycerol 3-phosphate + acyl carrier protein | cytosol | 2.3.1.15 | (WP_001272784.1 or SA66_RS05980) or (SA66_RS11715 and SA66_RS15120) | -
ACOAAGPAT160: palmitoyl-1-acylglycerol-3-phosphate O-acyltransferase | 1-hexadecanoyl-sn-glycerol 3-phosphate + Palmitoyl-CoA (n-C16:0CoA) → Coenzyme A + 1,2-dihexadecanoyl-sn-glycerol 3-phosphate | cytosol | 2.3.1.51 | WP_000965730.1 or SA66_RS23135 | -
DASYN160: CDP-diacylglycerol synthetase (n-C16:0) | CTP + proton + 1,2-dihexadecanoyl-sn-glycerol 3-phosphate → CDP-1,2-dihexadecanoylglycerol + Diphosphate | cytosol | 2.7.7.41 | SA66_RS20360 or WP_000922422.1 | -
CDAPPA160: CDP-Diacylglycerol pyrophostatase (n-C16:0) | CDP-1,2-dihexadecanoylglycerol + Water → CMP + 2 proton + 1,2-dihexadecanoyl-sn-glycerol 3-phosphate | cytosol | 3.6.1.26 | SA66_RS13885 | -
PGSA160: Phosphatidylglycerol synthase (n-C16:0) | CDP-1,2-dihexadecanoylglycerol + Glycerol 3-phosphate → CMP + proton + Phosphatidylglycerophosphate (dihexadecanoyl, n-C16:0) | cytosol | 2.7.8.5 | WP_001160192.1 or SA66_RS19470 | -
PGPP160: phosphatidylglycerol phosphate phosphatase (n-C16:0) | Water + Phosphatidylglycerophosphate (dihexadecanoyl, n-C16:0) → Phosphatidylglycerol (dihexadecanoyl, n-C16:0) + hydrogenphosphate | cytosol | 3.1.3.27 | (SA66_RS10195 or WP_000154063.1) or (WP_000948651.1 or SA66_RS08095) | -
PSSA160: Phosphatidylserine syntase (n-C16:0) | CDP-1,2-dihexadecanoylglycerol + L-serine → CMP + proton + phosphatidylserine (dihexadecanoyl, n-C16:0) | cytosol | 2.7.8.8 | SA66_RS08960 | -
PSD160: Phosphatidylserine decarboxylase (n-C16:0) | proton + phosphatidylserine (dihexadecanoyl, n-C16:0) → Carbon dioxide + phosphatidylethanolamine (dihexadecanoyl, n-C16:0) | cytosol | 4.1.1.65 | SA66_RS10890 | -
AGPAT160: 1-hexadecanoyl-sn-glycerol 3-phosphate O-acyltransferase (n-C16:0) | 1-hexadecanoyl-sn-glycerol 3-phosphate + Palmitoyl-ACP (n-C16:0ACP) → acyl carrier protein + 1,2-dihexadecanoyl-sn-glycerol 3-phosphate | cytosol | 2.3.1.51 | WP_000965730.1 or SA66_RS23135 | -
LPLIPAL1A160: Lysophospholipase L1 (2-acylglycerophosphotidate, n-C16:0) | 1-hexadecanoyl-sn-glycerol 3-phosphate + Water → Glycerol 3-phosphate + proton + Hexadecanoate (n-C16:0) | cytosol | 3.1.1.5 | SA66_RS22155 or WP_000487685.1 | -
G3PAT161: glycerol-3-phosphate acyltransferase (C16:1) | Glycerol 3-phosphate + cis-hexadec-9-enoyl-[acyl-carrier protein] (n-C16:1) → 1-hexadec-9-enoyl-sn-glycerol 3-phosphate + acyl carrier protein | cytosol | 2.3.1.15 | (WP_001272784.1 or SA66_RS05980) or (SA66_RS11715 and SA66_RS15120) | -
AGPAT161: 1-hexadec-7-enoyl-sn-glycerol 3-phosphate O-acyltransferase (n-C16:1) | 1-hexadec-9-enoyl-sn-glycerol 3-phosphate + cis-hexadec-9-enoyl-[acyl-carrier protein] (n-C16:1) → acyl carrier protein + 1,2-dihexadec-9-enoyl-sn-glycerol 3-phosphate | cytosol | 2.3.1.51 | WP_000965730.1 or SA66_RS23135 | -
DASYN161: CDP-diacylglycerol synthetase (n-C16:1) | CTP + proton + 1,2-dihexadec-9-enoyl-sn-glycerol 3-phosphate → CDP-1,2-dihexadec-9-enoylglycerol + Diphosphate | cytosol | 2.7.7.41 | WP_000922422.1 or SA66_RS20360 | -
CDAPPA161: CDP-Diacylglycerol pyrophostatase (n-C16:1) | CDP-1,2-dihexadec-9-enoylglycerol + Water → CMP + 2 proton + 1,2-dihexadec-9-enoyl-sn-glycerol 3-phosphate | cytosol | 3.6.1.26 | SA66_RS13885 | -
PGSA161: Phosphatidylglycerol synthase (n-C16:1) | CDP-1,2-dihexadec-9-enoylglycerol + Glycerol 3-phosphate → CMP + proton + Phosphatidylglycerophosphate (dihexadec-9-enoyl, n-C16:1) | cytosol | 2.7.8.5 | SA66_RS19470 or WP_001160192.1 | -
PGPP161: phosphatidylglycerol phosphate phosphatase (n-C16:1) | Water + Phosphatidylglycerophosphate (dihexadec-9-enoyl, n-C16:1) → Phosphatidylglycerol (dihexadec-9-enoyl, n-C16:1) + hydrogenphosphate | cytosol | 3.1.3.27 | (WP_000154063.1 or SA66_RS10195) or (SA66_RS08095 or WP_000948651.1) | -
PSSA161: Phosphatidylserine syntase (n-C16:1) | CDP-1,2-dihexadec-9-enoylglycerol + L-serine → CMP + proton + phosphatidylserine (dihexadec-9-enoyl, n-C16:1) | cytosol | 2.7.8.8 | SA66_RS08960 | -
PSD161: Phosphatidylserine decarboxylase (n-C16:1) | proton + phosphatidylserine (dihexadec-9-enoyl, n-C16:1) → Carbon dioxide + phosphatidylethanolamine (dihexadec-9enoyl, n-C16:1) | cytosol | 4.1.1.65 | SA66_RS10890 | -
LPLIPAL1A161: Lysophospholipase L1 (2-acylglycerophosphotidate, n-C16:1) | 1-hexadec-9-enoyl-sn-glycerol 3-phosphate + Water → Glycerol 3-phosphate + proton + Hexadecenoate (n-C16:1) | cytosol | 3.1.1.5 | WP_000487685.1 or SA66_RS22155 | -
G3PAT180: glycerol-3-phosphate acyltransferase (C18:0) | Glycerol 3-phosphate + Octadecanoyl-ACP (n-C18:0ACP) → 1-octadecanoyl-sn-glycerol 3-phosphate + acyl carrier protein | cytosol | 2.3.1.15 | (SA66_RS05980 or WP_001272784.1) or (SA66_RS11715 and SA66_RS15120) | -
ACOAAGPAT180: stearoyl-1-acylglycerol-3-phosphate O-acyltransferase | 1-octadecanoyl-sn-glycerol 3-phosphate + Stearoyl-CoA (n-C18:0CoA) → Coenzyme A + 1,2-dioctadecanoyl-sn-glycerol 3-phosphate | cytosol | 2.3.1.51 | SA66_RS23135 or WP_000965730.1 | -
DASYN180: CDP-diacylglycerol synthetase (n-C18:0) | CTP + proton + 1,2-dioctadecanoyl-sn-glycerol 3-phosphate → CDP-1,2-dioctadecanoylglycerol + Diphosphate | cytosol | 2.7.7.41 | WP_000922422.1 or SA66_RS20360 | -
CDAPPA180: CDP-Diacylglycerol pyrophostatase (n-C18:0) | CDP-1,2-dioctadecanoylglycerol + Water → CMP + 2 proton + 1,2-dioctadecanoyl-sn-glycerol 3-phosphate | cytosol | 3.6.1.26 | SA66_RS13885 | -
PGSA180: Phosphatidylglycerol synthase (n-C18:0) | CDP-1,2-dioctadecanoylglycerol + Glycerol 3-phosphate → CMP + proton + Phosphatidylglycerophosphate (dioctadecanoyl, n-C18:0) | cytosol | 2.7.8.5 | SA66_RS19470 or WP_001160192.1 | -
PGPP180: phosphatidylglycerol phosphate phosphatase (n-C18:0) | Water + Phosphatidylglycerophosphate (dioctadecanoyl, n-C18:0) → Phosphatidylglycerol (dioctadecanoyl, n-C18:0) + hydrogenphosphate | cytosol | 3.1.3.27 | (SA66_RS10195 or WP_000154063.1) or (WP_000948651.1 or SA66_RS08095) | -
PSSA180: Phosphatidylserine syntase (n-C18:0) | CDP-1,2-dioctadecanoylglycerol + L-serine → CMP + proton + phosphatidylserine (dioctadecanoyl, n-C18:0) | cytosol | 2.7.8.8 | SA66_RS08960 | -
PSD180: Phosphatidylserine decarboxylase (n-C18:0) | proton + phosphatidylserine (dioctadecanoyl, n-C18:0) → Carbon dioxide + phosphatidylethanolamine (dioctadecanoyl, n-C18:0) | cytosol | 4.1.1.65 | SA66_RS10890 | -
AGPAT180: 1-octadecanoyl-sn-glycerol 3-phosphate O-acyltransferase (n-C18:0) | 1-octadecanoyl-sn-glycerol 3-phosphate + Octadecanoyl-ACP (n-C18:0ACP) → acyl carrier protein + 1,2-dioctadecanoyl-sn-glycerol 3-phosphate | cytosol | 2.3.1.51 | SA66_RS23135 or WP_000965730.1 | -
LPLIPAL1A180: Lysophospholipase L1 (2-acylglycerophosphotidate, n-C18:0) | 1-octadecanoyl-sn-glycerol 3-phosphate + Water → Glycerol 3-phosphate + proton + octadecanoate (n-C18:0) | cytosol | 3.1.1.5 | WP_000487685.1 or SA66_RS22155 | -
G3PAT181: glycerol-3-phosphate acyltransferase (C18:1) | Glycerol 3-phosphate + cis-octadec-11-enoyl-[acyl-carrier protein] (n-C18:1) → 1-octadec-11-enoyl-sn-glycerol 3-phosphate + acyl carrier protein | cytosol | 2.3.1.15 | (SA66_RS05980 or WP_001272784.1) or (SA66_RS15120 and SA66_RS11715) | -
AGPAT181: 1-octadec-7-enoyl-sn-glycerol 3-phosphate O-acyltransferase (n-C18:1) | 1-octadec-11-enoyl-sn-glycerol 3-phosphate + cis-octadec-11-enoyl-[acyl-carrier protein] (n-C18:1) → acyl carrier protein + 1,2-dioctadec-11-enoyl-sn-glycerol 3-phosphate | cytosol | 2.3.1.51 | WP_000965730.1 or SA66_RS23135 | -
DASYN181: CDP-diacylglycerol synthetase (n-C18:1) | CTP + proton + 1,2-dioctadec-11-enoyl-sn-glycerol 3-phosphate → CDP-1,2-dioctadec-11-enoylglycerol + Diphosphate | cytosol | 2.7.7.41 | SA66_RS20360 or WP_000922422.1 | -
CDAPPA181: CDP-Diacylglycerol pyrophostatase (n-C18:1) | CDP-1,2-dioctadec-11-enoylglycerol + Water → CMP + 2 proton + 1,2-dioctadec-11-enoyl-sn-glycerol 3-phosphate | cytosol | 3.6.1.26 | SA66_RS13885 | -
PGSA181: Phosphatidylglycerol synthase (n-C18:1) | CDP-1,2-dioctadec-11-enoylglycerol + Glycerol 3-phosphate → CMP + proton + Phosphatidylglycerophosphate (dioctadec-11-enoyl, n-C18:1) | cytosol | 2.7.8.5 | SA66_RS19470 or WP_001160192.1 | -
PGPP181: phosphatidylglycerol phosphate phosphatase (n-C18:1) | Water + Phosphatidylglycerophosphate (dioctadec-11-enoyl, n-C18:1) → Phosphatidylglycerol (dioctadec-11-enoyl, n-C18:1) + hydrogenphosphate | cytosol | 3.1.3.27 | (SA66_RS10195 or WP_000154063.1) or (SA66_RS08095 or WP_000948651.1) | -
PSSA181: Phosphatidylserine syntase (n-C18:1) | CDP-1,2-dioctadec-11-enoylglycerol + L-serine → CMP + proton + phosphatidylserine (dioctadec-11-enoyl, n-C18:1) | cytosol | 2.7.8.8 | SA66_RS08960 | -
PSD181: Phosphatidylserine decarboxylase (n-C18:1) | proton + phosphatidylserine (dioctadec-11-enoyl, n-C18:1) → Carbon dioxide + phosphatidylethanolamine (dioctadec-11-enoyl, n-C18:1) | cytosol | 4.1.1.65 | SA66_RS10890 | -
LPLIPAL1A181: Lysophospholipase L1 (2-acylglycerophosphotidate, n-C18:1) | 1-octadec-11-enoyl-sn-glycerol 3-phosphate + Water → Glycerol 3-phosphate + proton + octadecenoate (n-C18:1) | cytosol | 3.1.1.5 | SA66_RS22155 or WP_000487685.1 | -
G3PATAI15: anteisopentadecanoyl-glycerol-3-phosphate O-acyltransferase | fa4coa,Anteiso-C15:0 CoA Anteisopentadecanoyl-CoA + Glycerol 3-phosphate + proton → 1-anteisopentadecanoyl-sn-glycerol 3-phosphate (12-methyl-tetradecanoyl, anteiso-C15) + Coenzyme A | cytosol | 2.3.1.15 | (WP_001272784.1 or SA66_RS05980) or (SA66_RS11715 and SA66_RS15120) | -
ACOAAGPATAI15: anteisopentadecanoyl-1-acylglycerol-3-phosphate O-acyltransferase | 1-anteisopentadecanoyl-sn-glycerol 3-phosphate (12-methyl-tetradecanoyl, anteiso-C15) + fa4coa,Anteiso-C15:0 CoA Anteisopentadecanoyl-CoA → Coenzyme A + proton + 1,2-dianteisopentadecanoyl-sn-glycerol 3-phosphate (12-methyl-tetradecanoyl, anteiso-C15) | cytosol | 2.3.1.51 | WP_000965730.1 or SA66_RS23135 | -
DASYNAI15: anteisopentadecanoyl-phosphatidate cytidylyltransferase | CTP + proton + 1,2-dianteisopentadecanoyl-sn-glycerol 3-phosphate (12-methyl-tetradecanoyl, anteiso-C15) → CDP-1,2-dianteisopentadecanoylglycerol (12-methyl-tetradecanoyl, anteiso-C15) + Diphosphate | cytosol | 2.7.7.41 | WP_000922422.1 or SA66_RS20360 | -
PGSAAI15: anteisopentadecanoyl-CDPdiacylglycerolsn-glycerol-3-phosphate 3-phosphatidyltransferase | CDP-1,2-dianteisopentadecanoylglycerol (12-methyl-tetradecanoyl, anteiso-C15) + Glycerol 3-phosphate → CMP + proton + Phosphatidylglycerophosphate (12-methyl-tetradecanoyl, anteiso-C15) | cytosol | 2.7.8.5 | WP_001160192.1 or SA66_RS19470 | -
PGPPAI15: anteisopentadecanoyl-Phosphatidylglycerophosphate phosphohydrolase | Water + Phosphatidylglycerophosphate (12-methyl-tetradecanoyl, anteiso-C15) → Phosphatidylglycerol (12-methyl-tetradecanoyl, anteiso-C15) + hydrogenphosphate | cytosol | 3.1.3.27 | (SA66_RS10195 or WP_000154063.1) or (SA66_RS08095 or WP_000948651.1) | -
PSSAAI15: anteisopentadecanoyl-CDPdiacylglycerol-serine O-phosphatidyltransferase | CDP-1,2-dianteisopentadecanoylglycerol (12-methyl-tetradecanoyl, anteiso-C15) + L-serine → CMP + proton + Phosphatidylserine (12-methyl-tetradecanoyl, anteiso-C15) | cytosol | 2.7.8.8 | SA66_RS08960 | -
PSDAI15: anteisopentadecanoyl-phosphatidylserine decarboxylase | proton + Phosphatidylserine (12-methyl-tetradecanoyl, anteiso-C15) → Carbon dioxide + Phosphatidylethanolamine (12-methyl-tetradecanoyl, anteiso-C15) | cytosol | 4.1.1.65 | SA66_RS10890 | -
G3PATAI17: anteisoheptadecanoyl-glycerol-3-phosphate O-acyltransferase | fa12coa,Anteiso-C17:0 CoA Anteisoheptadecanoyl-CoA + Glycerol 3-phosphate → 1-anteisoheptadecanoyl-sn-glycerol 3-phosphate (14-methyl-hexadecanoyl, anteiso-C17) + Coenzyme A | cytosol | 2.3.1.15 | (WP_001272784.1 or SA66_RS05980) or (SA66_RS11715 and SA66_RS15120) | -
ACOAAGPATAI17: anteisoheptadecanoyl-1-acylglycerol-3-phosphate O-acyltransferase | 1-anteisoheptadecanoyl-sn-glycerol 3-phosphate (14-methyl-hexadecanoyl, anteiso-C17) + fa12coa,Anteiso-C17:0 CoA Anteisoheptadecanoyl-CoA → Coenzyme A + 1,2-dianteisoheptadecanoyl-sn-glycerol 3-phosphate (14-methyl-hexadecanoyl, anteiso-C17) | cytosol | 2.3.1.51 | WP_000965730.1 or SA66_RS23135 | -
DASYNAI17: anteisoheptadecanoyl-phosphatidate cytidylyltransferase | CTP + proton + 1,2-dianteisoheptadecanoyl-sn-glycerol 3-phosphate (14-methyl-hexadecanoyl, anteiso-C17) → CDP-1,2-dianteisoheptadecanoylglycerol (14-methyl-hexadecanoyl, anteiso-C17) + Diphosphate | cytosol | 2.7.7.41 | WP_000922422.1 or SA66_RS20360 | -
PGSAAI17: anteisoheptadecanoyl-CDPdiacylglycerolsn-glycerol-3-phosphate 3-phosphatidyltransferase | CDP-1,2-dianteisoheptadecanoylglycerol (14-methyl-hexadecanoyl, anteiso-C17) + Glycerol 3-phosphate → CMP + proton + Phosphatidylglycerophosphate (14-methyl-hexadecanoyl, anteiso-C17) | cytosol | 2.7.8.5 | WP_001160192.1 or SA66_RS19470 | -
PGPPAI17: anteisoheptadecanoyl-Phosphatidylglycerophosphate phosphohydrolase | Water + Phosphatidylglycerophosphate (14-methyl-hexadecanoyl, anteiso-C17) → Phosphatidylglycerol (14-methyl-hexadecanoyl, anteiso-C17) + hydrogenphosphate | cytosol | 3.1.3.27 | (WP_000154063.1 or SA66_RS10195) or (SA66_RS08095 or WP_000948651.1) | -
PSSAAI17: anteisoheptadecanoyl-CDPdiacylglycerol-serine O-phosphatidyltransferase | CDP-1,2-dianteisoheptadecanoylglycerol (14-methyl-hexadecanoyl, anteiso-C17) + L-serine → CMP + proton + Phosphatidylserine (14-methyl-hexadecanoyl, anteiso-C17) | cytosol | 2.7.8.8 | SA66_RS08960 | -
PSDAI17: anteisoheptadecanoyl-phosphatidylserine decarboxylase | proton + Phosphatidylserine (14-methyl-hexadecanoyl, anteiso-C17) → Carbon dioxide + Phosphatidylethanolamine (14-methyl-hexadecanoyl, anteiso-C17) | cytosol | 4.1.1.65 | SA66_RS10890 | -